Glycolysis/Gluconeogenesis in an organism or community that the file does not name
Subsystem of 159 (SBRG/bigg_models), a genome-scale metabolic model of an organism or community that the file does not name. It holds 22 reactions and 31 genes.

1. Enolase, EC 4.2.1.11
   D-Glycerate 2-phosphate <=> Phosphoenolpyruvate + H2O  (cytosol)
   Genes: SbBS512_E3094

2. Pyruvate kinase, EC 2.7.1.40
   ADP + Phosphoenolpyruvate + H+ => ATP + Pyruvate  (cytosol)
   Genes: SbBS512_E2130 or SbBS512_E1877

3. Pyruvate dehydrogenase, EC 1.2.1, 1.2.1.51, 1.2.4.1
   CoA + NAD+ + Pyruvate => CO2 + Acetyl-CoA + NADH  (cytosol)
   Genes: SbBS512_E0107 and SbBS512_E0108 and SbBS512_E0109

4. Phosphoenolpyruvate synthase, EC 2.7.9.2
   ATP + Pyruvate + H2O => Phosphate + AMP + Phosphoenolpyruvate + 2 H+  (cytosol)
   Genes: SbBS512_E1905

5. Glucose-1-phosphatase, EC 3.1.3.10
   D-Glucose 1-phosphate + H2O => Phosphate + D-Glucose  (periplasm)
   Genes: agp

6. Phosphoglycerate mutase, EC 5.4.2.1, 5.4.2.11, 5.4.2.12
   D-Glycerate 2-phosphate <=> 3-Phospho-D-glycerate  (cytosol)
   Genes: SbBS512_E4040 or SbBS512_E4944 or SbBS512_E0676

7. Phosphoglycerate kinase, EC 2.7.2.3
   ATP + 3-Phospho-D-glycerate <=> ADP + 3-Phospho-D-glyceroyl phosphate  (cytosol)
   Genes: SbBS512_E3351

8. Glyceraldehyde-3-phosphate dehydrogenase, EC 1.2.1.12, 1.2.1.59
   Glyceraldehyde 3-phosphate + NAD+ + Phosphate <=> H+ + 3-Phospho-D-glyceroyl phosphate + NADH  (cytosol)
   Genes: SbBS512_E2026

9. Fructose 6-phosphate aldolase, EC 4.1.2
   D-Fructose 6-phosphate <=> Glyceraldehyde 3-phosphate + Dihydroxyacetone  (cytosol)
   Genes: SbBS512_E2523 or SbBS512_E4433

10. Fructose-bisphosphate aldolase, EC 4.1.2.13
   D-Fructose 1,6-bisphosphate <=> Glyceraldehyde 3-phosphate + Dihydroxyacetone phosphate  (cytosol)
   Genes: SbBS512_E1141 or SbBS512_E3350

11. Triose-phosphate isomerase, EC 5.3.1.1
   Dihydroxyacetone phosphate <=> Glyceraldehyde 3-phosphate  (cytosol)
   Genes: SbBS512_E4399

12. Fructose-bisphosphatase, EC 3.1.3.11
   D-Fructose 1,6-bisphosphate + H2O => D-Fructose 6-phosphate + Phosphate  (cytosol)
   Genes: SbBS512_E4407 or SbBS512_E4852 or yggF

13. Phosphofructokinase, EC 2.7.1.11
   ATP + D-Fructose 6-phosphate => ADP + H+ + D-Fructose 1,6-bisphosphate  (cytosol)
   Genes: SbBS512_E4395 or SbBS512_E1968

14. Glucose-6-phosphate isomerase, EC 5.3.1.9
   D-Glucose 6-phosphate <=> D-Fructose 6-phosphate  (cytosol)
   Genes: SbBS512_E4530

15. Glucose-6-phosphate phosphatase, EC 3.1.3.58, 3.1.3.9
   H2O + D-Glucose 6-phosphate => D-Glucose + Phosphate  (cytosol)
   Genes: SbBS512_E2526

16. Hexokinase (D-glucose:ATP), EC 2.7.1.1, 2.7.1.2
   ATP + D-Glucose => D-Glucose 6-phosphate + ADP + H+  (cytosol)
   Genes: SbBS512_E2757

17. 1,4-alpha-glucan branching enzyme (glycogen -> bglycogen), EC 2.4.1.18
   Glycogen => branching glycogen  (cytosol)
   Genes: SbBS512_E3892

18. Glycogen phosphorylase, EC 2.4.1.1
   Phosphate + branching glycogen => D-Glucose 1-phosphate  (cytosol)
   Genes: SbBS512_E3798

19. Glucose-1-phosphate adenylyltransferase, EC 2.7.7.27
   ATP + D-Glucose 1-phosphate + H+ => Diphosphate + ADPglucose  (cytosol)
   Genes: SbBS512_E3894

20. Glycogen synthase (ADPGlc), EC 2.4.1.21
   ADPglucose => Glycogen + ADP + H+  (cytosol)
   Genes: SbBS512_E3895

21. Glycogen phosphorylase
   Glycogen + Phosphate => D-Glucose 1-phosphate  (cytosol)
   Genes: SbBS512_E3798

22. Glycogen debranching enzyme (bglycogen -> glycogen), EC 2.4.1.18
   branching glycogen => Glycogen  (cytosol)
   Genes: SbBS512_E3893